Biosynthesis of nucleotide sugars - Clostridium acetobutylicum ATCC 824
KEGG pathway cac01250
Organism: Clostridium acetobutylicum ATCC 824 (Prokaryotes > Bacteria > Clostridia > Clostridium)
Genes are placed on KEGG's reference pathway by orthology. The organism may not use every step.
Class: Pathway map

## UDP-MurNAc biosynthesis, Fru-6P => UDP-MurNAc (module M00995, complete in this genome)
1. D-Fructose 6-phosphate => D-Glucosamine 6-phosphate. L-Glutamine + D-Fructose 6-phosphate <=> L-Glutamate + D-Glucosamine 6-phosphate (R00768, EC 2.6.1.16). Catalysed by glutamine---fructose-6-phosphate transaminase (isomerizing): glmS (CA_C0158).
2. D-Glucosamine 6-phosphate => alpha-D-Glucosamine 1-phosphate. alpha-D-Glucosamine 1-phosphate <=> D-Glucosamine 6-phosphate (R02060, EC 5.4.2.10). Catalysed by phosphoglucosamine mutase: glmM (CA_C0484).
3. alpha-D-Glucosamine 1-phosphate => N-Acetyl-alpha-D-glucosamine 1-phosphate. Acetyl-CoA + alpha-D-Glucosamine 1-phosphate <=> CoA + N-Acetyl-alpha-D-glucosamine 1-phosphate (R05332, EC 2.3.1.157). Catalysed by bifunctional UDP-N-acetylglucosamine pyrophosphorylase / glucosamine-1-phosphate N-acetyltransferase: glmU (CA_C3222).
4. N-Acetyl-alpha-D-glucosamine 1-phosphate => UDP-N-acetyl-alpha-D-glucosamine. UTP + N-Acetyl-alpha-D-glucosamine 1-phosphate <=> Diphosphate + UDP-N-acetyl-alpha-D-glucosamine (R00416, EC 2.7.7.23). Catalysed by bifunctional UDP-N-acetylglucosamine pyrophosphorylase / glucosamine-1-phosphate N-acetyltransferase: glmU.
5. UDP-N-acetyl-alpha-D-glucosamine => UDP-N-acetyl-3-(1-carboxyvinyl)-D-glucosamine. Phosphoenolpyruvate + UDP-N-acetyl-alpha-D-glucosamine <=> UDP-N-acetyl-3-(1-carboxyvinyl)-D-glucosamine + Orthophosphate (R00660, EC 2.5.1.7). Catalysed by UDP-N-acetylglucosamine 1-carboxyvinyltransferase: murA (CA_C2862), murA (CA_C3539).
6. UDP-N-acetyl-3-(1-carboxyvinyl)-D-glucosamine => UDP-N-acetylmuramate. UDP-N-acetylmuramate + NAD+ <=> UDP-N-acetyl-3-(1-carboxyvinyl)-D-glucosamine + NADH + H+ (R03191, EC 1.3.1.98). Catalysed by UDP-N-acetylmuramate dehydrogenase: murB (CA_C0510). Alternatively: UDP-N-acetylmuramate + NADP+ <=> UDP-N-acetyl-3-(1-carboxyvinyl)-D-glucosamine + NADPH + H+ (R03192, EC 1.3.1.98). Catalysed by UDP-N-acetylmuramate dehydrogenase: murB.

## dTDP-L-Rha biosynthesis, Glc-1P => dTDP-L-Rha (module M00793, complete in this genome)
1. D-Glucose 1-phosphate => dTDP-glucose. dTTP + D-Glucose 1-phosphate <=> Diphosphate + dTDP-glucose (R02328, EC 2.7.7.24). Catalysed by glucose-1-phosphate thymidylyltransferase: spsI (CA_C2333).
2. dTDP-glucose => dTDP-4-oxo-6-deoxy-D-glucose. dTDP-glucose <=> dTDP-4-oxo-6-deoxy-D-glucose + H2O (R06513, EC 4.2.1.46). Catalysed by dTDP-glucose 4,6-dehydratase: spsJ (CA_C2332).
3. dTDP-4-oxo-6-deoxy-D-glucose <=> dTDP-4-dehydro-beta-L-rhamnose (R06514, EC 5.1.3.13). Catalysed by dTDP-4-dehydrorhamnose 3,5-epimerase: CA_C2331.
4. dTDP-4-dehydro-beta-L-rhamnose => dTDP-L-rhamnose. dTDP-L-rhamnose + NADP+ <=> dTDP-4-dehydro-beta-L-rhamnose + NADPH + H+ (R02777, EC 1.1.1.133). Catalysed by dTDP-4-dehydrorhamnose reductase: CA_C2315, CA_P0122.

## GDP-DDmanHep biosynthesis, sedoheptulose-7P => GDP-DDmanHep (module M01028, complete in this genome)
1. Sedoheptulose 7-phosphate <=> D-glycero-alpha-D-manno-Heptose 7-phosphate (R09769, EC 5.3.1.28). Catalysed by D-sedoheptulose 7-phosphate isomerase: CA_C3054.
2. D-glycero-alpha-D-manno-Heptose 7-phosphate => D-glycero-alpha-D-manno-Heptose 1,7-bisphosphate. D-glycero-alpha-D-manno-Heptose 7-phosphate + ATP <=> D-glycero-alpha-D-manno-Heptose 1,7-bisphosphate + ADP (R09770, EC 2.7.1.168). Catalysed by D-glycero-alpha-D-manno-heptose-7-phosphate kinase: CA_C3055.
3. D-glycero-alpha-D-manno-Heptose 1,7-bisphosphate => D-glycero-alpha-D-manno-Heptose 1-phosphate. D-glycero-alpha-D-manno-Heptose 1,7-bisphosphate + H2O <=> D-glycero-alpha-D-manno-Heptose 1-phosphate + Orthophosphate (R09771, EC 3.1.3.83). Catalysed by D-glycero-D-manno-heptose 1,7-bisphosphate phosphatase: CA_C3053.
4. D-glycero-alpha-D-manno-Heptose 1-phosphate => GDP-D-glycero-alpha-D-manno-heptose. D-glycero-alpha-D-manno-Heptose 1-phosphate + GTP <=> GDP-D-glycero-alpha-D-manno-heptose + Diphosphate (R09772, EC 2.7.7.71). Catalysed by D-glycero-alpha-D-manno-heptose 1-phosphate guanylyltransferase: CA_C3056.

## UDP-Glc biosynthesis, Glc => UDP-Glc (module M00549, complete in this genome)
1. alpha-D-Glucose => alpha-D-Glucose 6-phosphate. ATP + alpha-D-Glucose <=> ADP + alpha-D-Glucose 6-phosphate (R01786, EC 2.7.1.2). Catalysed by glucokinase: glcK (CA_C2613).
2. alpha-D-Glucose 6-phosphate => D-Glucose 1-phosphate. D-Glucose 1-phosphate <=> alpha-D-Glucose 6-phosphate (R00959, EC 5.4.2.2). Catalysed by phosphoglucomutase: CA_C2337.
3. D-Glucose 1-phosphate => UDP-glucose. UTP + D-Glucose 1-phosphate <=> Diphosphate + UDP-glucose (R00289, EC 2.7.7.9). Catalysed by UTP--glucose-1-phosphate uridylyltransferase: CA_C2250, CA_C2335.

## GDP-Man biosynthesis, Fru-6P => GDP-Man (module M01000, complete in this genome)
1. D-Fructose 6-phosphate <=> D-Mannose 6-phosphate. D-Mannose 6-phosphate <=> D-Fructose 6-phosphate (R00772, EC 5.3.1.8). Catalysed by mannose-6-phosphate isomerase: pmi (CA_C2918).
2. D-Mannose 6-phosphate <=> D-Mannose 1-phosphate (R01818, EC 5.4.2.8). Catalysed by mannose-1-phosphate guanylyltransferase / phosphomannomutase: CA_C2981.
3. D-Mannose 1-phosphate => GDP-mannose. GTP + D-Mannose 1-phosphate <=> Diphosphate + GDP-mannose (R00885, EC 2.7.7.13). Catalysed by mannose-1-phosphate guanylyltransferase: CA_C2968, CA_C3058, CA_C3072; mannose-1-phosphate guanylyltransferase / phosphomannomutase: CA_C2981.

## UDP-Gal biosynthesis, Gal => UDP-Gal (module M00554, complete in this genome)
1. alpha-D-Galactose => alpha-D-Galactose 1-phosphate. ATP + alpha-D-Galactose <=> ADP + alpha-D-Galactose 1-phosphate (R01092, EC 2.7.1.6). Catalysed by galactokinase: galK (CA_C2959).
2. alpha-D-Galactose 1-phosphate => UDP-alpha-D-galactose. UDP-glucose + alpha-D-Galactose 1-phosphate <=> D-Glucose 1-phosphate + UDP-alpha-D-galactose (R00955, EC 2.7.7.12). Catalysed by UDPglucose--hexose-1-phosphate uridylyltransferase: galT (CA_C2844), galT (CA_C2961).

## GDP-L-Fuc biosynthesis, GDP-Man => GDP-L-Fuc (module M01016, complete in this genome)
1. GDP-mannose => GDP-4-dehydro-6-deoxy-D-mannose. GDP-mannose <=> GDP-4-dehydro-6-deoxy-D-mannose + H2O (R00888, EC 4.2.1.47). Catalysed by GDPmannose 4,6-dehydratase: CA_C2180.
2. GDP-4-dehydro-6-deoxy-D-mannose => GDP-L-fucose. GDP-L-fucose + NADP+ <=> GDP-4-dehydro-6-deoxy-D-mannose + NADPH + H+ (R05692, EC 1.1.1.271). Catalysed by GDP-L-fucose synthase: CA_C2179.

## UDP-Galf biosynthesis, UDP-Glc => UDP-Galf (module M01004, complete in this genome)
1. UDP-glucose <=> UDP-alpha-D-galactose (R00291, EC 5.1.3.2). Catalysed by UDP-glucose 4-epimerase: CA_C0794, galE (CA_C1429), CA_C2334, GalE (CA_C2960).
2. UDP-alpha-D-galactose <=> UDP-alpha-D-galactofuranose (R00505, EC 5.4.99.9). Catalysed by UDP-galactopyranose mutase: CA_C2169.

## Further reactions
- 2,4-Bis(acetamido)-2,4,6-trideoxy-beta-L-altropyranose => Pseudaminic acid. 2,4-Bis(acetamido)-2,4,6-trideoxy-beta-L-altropyranose + Phosphoenolpyruvate + H2O <=> Pseudaminic acid + Orthophosphate (R09841, EC 2.5.1.97). Catalysed by pseudaminic acid synthase: spsE (CA_C2187).
- Sedoheptulose 7-phosphate <=> D-glycero-beta-D-manno-Heptose 7-phosphate (R05645, EC 5.3.1.28). Catalysed by D-sedoheptulose 7-phosphate isomerase: CA_C3054.
- D-glycero-beta-D-manno-Heptose 1,7-bisphosphate => D-glycero-beta-D-manno-Heptose 1-phosphate. D-glycero-beta-D-manno-Heptose 1,7-bisphosphate + H2O <=> D-glycero-beta-D-manno-Heptose 1-phosphate + Orthophosphate (R05647, EC 3.1.3.82). Catalysed by D-glycero-D-manno-heptose 1,7-bisphosphate phosphatase: CA_C3053.
- CDP-4-dehydro-6-deoxy-D-glucose => CDP-4-dehydro-3,6-dideoxy-D-glucose. CDP-4-dehydro-3,6-dideoxy-D-glucose + NAD+ + H2O <=> CDP-4-dehydro-6-deoxy-D-glucose + NADH + H+ (R03391, EC 1.17.1.1). Catalysed by CDP-4-dehydro-6-deoxyglucose reductase, E1: CA_C2178.
- CDP-4-dehydro-6-deoxy-D-glucose => CDP-4-dehydro-3,6-dideoxy-D-glucose. CDP-4-dehydro-3,6-dideoxy-D-glucose + NADP+ + H2O <=> CDP-4-dehydro-6-deoxy-D-glucose + NADPH + H+ (R03392, EC 1.17.1.1). Catalysed by CDP-4-dehydro-6-deoxyglucose reductase, E1: CA_C2178.
- UDP-N-acetyl-alpha-D-glucosamine => UDP-N-acetyl-2-amino-2-deoxy-D-glucuronate. UDP-N-acetyl-alpha-D-glucosamine + 2 NAD+ + H2O <=> UDP-N-acetyl-2-amino-2-deoxy-D-glucuronate + 2 NADH + 2 H+ (R00421, EC 1.1.1.136). Catalysed by UDP-N-acetyl-D-glucosamine dehydrogenase: CA_C3310.
- dTDP-4-amino-4,6-dideoxy-D-glucose => dTDP-4-acetamido-4,6-dideoxy-D-glucose. Acetyl-CoA + dTDP-4-amino-4,6-dideoxy-D-glucose <=> CoA + dTDP-4-acetamido-4,6-dideoxy-D-glucose (R10174, EC 2.3.1.209). Catalysed by dTDP-4-amino-4,6-dideoxy-D-glucose acyltransferase: CA_C2343.
- UDP-N-acetyl-alpha-D-glucosamine <=> UDP-N-acetyl-D-mannosamine (R00420, EC 5.1.3.14). Catalysed by UDP-N-acetylglucosamine 2-epimerase (non-hydrolysing): CA_C2874, CA_C3064.
- D-Glucose 1-phosphate => ADP-glucose. ATP + D-Glucose 1-phosphate <=> Diphosphate + ADP-glucose (R00948, EC 2.7.7.27). Catalysed by glucose-1-phosphate adenylyltransferase: glgC (CA_C2237), glgC (CA_C2238).
- alpha-D-Glucose 6-phosphate <=> D-Fructose 6-phosphate (R13199, EC 5.3.1.9). Catalysed by glucose-6-phosphate isomerase: pgi (CA_C2680).
- UDP-L-arabinose <=> UDP-L-arabinofuranose (R09009, EC 5.4.99.9). Catalysed by UDP-galactopyranose mutase: CA_C2169.
- D-Fructose => D-Fructose 6-phosphate. ATP + D-Fructose <=> ADP + D-Fructose 6-phosphate (R00760, EC 2.7.1.4). Catalysed by fructokinase: CA_C0424, CA_C1523.

## Modules complete in this genome
- UDP-Glc biosynthesis, Glc => UDP-Glc (M00549)
- UDP-Gal biosynthesis, Gal => UDP-Gal (M00554)
- dTDP-L-Rha biosynthesis, Glc-1P => dTDP-L-Rha (M00793)
- UDP-GlcNAc biosynthesis, prokaryotes, Fru-6P => UDP-GlcNAc (M00909)
- UDP-MurNAc biosynthesis, Fru-6P => UDP-MurNAc (M00995)
- GDP-L-Fuc biosynthesis, GDP-Man => GDP-L-Fuc (M01016)
- GDP-DDmanHep biosynthesis, sedoheptulose-7P => GDP-DDmanHep (M01028)
- UDP-Galf biosynthesis, UDP-Glc => UDP-Galf (M01004)
- GDP-Man biosynthesis, Fru-6P => GDP-Man (M01000)
